1261071.4 (emmamglass/Gardnerella_Pangenome): Glycine, serine and threonine metabolism
Organism: Gardnerella vaginalis JCP8522
10 reactions and 12 genes.
The model file names no subsystems; reactions are grouped by the subsystem or pathway that their identifiers have in BiGG, VMH, KEGG or MetaCyc, so a group may be only a fragment of its pathway.
Identifiers like blo:BL0493 are KEGG genes, often of other species, which seem to stand in for this genome's matching genes.

1. Aspartate Kinase (rxn27724_c), EC 2.7.2.4
   L-Aspartate + ATP ⇌ 4-Phospho-L-aspartate + ADP  (cytosol)
   Genes: blo:BL0493 or gvg:HMPREF0421_20042

2. Aspartate-Semialdehyde Dehydrogenase (rxn33374_c), EC 1.2.1.11
   NADPH + H+ + 4-Phospho-L-aspartate ⇌ L-Aspartate4-semialdehyde + NADP + Phosphate  (cytosol)
   Genes: gvg:HMPREF0421_20040 or kci:CKCE_0405

3. Homoserine Dehydrogenase (rxn27933_c), EC 1.1.1.3
   NAD + L-Homoserine ⇌ NADH + H+ + L-Aspartate4-semialdehyde  (cytosol)
   Genes: gvg:HMPREF0421_20315

4. Homoserine Dehydrogenase (rxn27932_c), EC 1.1.1.3
   NADP + L-Homoserine ⇌ NADPH + H+ + L-Aspartate4-semialdehyde  (cytosol)
   Genes: gvg:HMPREF0421_20315

5. L-O-Phosphoserine phosphohydrolase (rxn30983_c), EC 3.1.3.3
   phosphoserine + H2O → Phosphate + L-Serine  (cytosol)
   Genes: gvg:HMPREF0421_20795

6. L-Serine Ammonia-Lyase (rxn32961_c), EC 4.2.1.13, 4.3.1.17, 4.3.1.19
   L-Serine → NH3 + Pyruvate  (cytosol)
   Genes: gvg:HMPREF0421_20456

7. ATP:L-homoserine O-phosphotransferase (rxn38153_c), EC 2.7.1.39
   L-Homoserine + ATP → ADP + H+ + O-Phospho-L-homoserine  (cytosol)
   Genes: gvh:HMPREF9231_1047 or gvg:HMPREF0421_20316

8. O-Phospho-L-homoserine phospho-lyase (adding water) (rxn31088_c), EC 4.2.3.1, 4.2.99.2
   O-Phospho-L-homoserine + H2O → L-Threonine + Phosphate  (cytosol)
   Genes: gvh:HMPREF9231_0704

9. R09800 (rxn16641_c), EC 3.5.4.44
   Ectoine + H2O ⇌ (2S)-2-acetamido-4-aminobutanoate  (cytosol)
   Genes: rsq:Rsph17025_3177

10. Creatine amidinohydrolase (rxn01142_c), EC 3.5.3.3
   Creatine + H2O → Urea + Sarcosine  (cytosol)
   Genes: bph:Bphy_6284